L_pla_gurobi (Anna-cell/mimeco): Tyrosine, Tryptophan, and Phenylalanine Metabolism
Organism: an organism or community that the file does not name
19 reactions and 22 genes.
The model file names no subsystems; reactions are grouped by the subsystem or pathway that their identifiers have in BiGG, VMH, KEGG or MetaCyc, so a group may be only a fragment of its pathway.

- D-Erythrose 4-phosphate + H2O + Phosphoenolpyruvate -> 2-Dehydro-3-deoxy-D-arabino-heptonate 7-phosphate + Phosphate in the cytosol. 3-deoxy-D-arabino-heptulosonate 7-phosphate synthetase (EC 2.5.1.54), encoded by WP_003644102.1.
- 2-Dehydro-3-deoxy-D-arabino-heptonate 7-phosphate -> 3-Dehydroquinate + Phosphate in the cytosol. 3-dehydroquinate synthase (EC 4.2.3.4), encoded by WP_015380007.1.
- 3-Dehydroquinate -> 3-Dehydroshikimate + H2O in the cytosol. 3-dehydroquinate dehydratase, irreversible (EC 4.2.1.10), encoded by WP_003643072.1 or WP_011100938.1 or WP_013355570.1.
- 3-Dehydroshikimate + H+ + NADPH <-> NADP+ + Shikimate in the cytosol. Shikimate dehydrogenase (EC 1.1.1.25, 1.1.1.282), encoded by WP_022638268.1 or WP_022638271.1.
- ATP + Shikimate -> ADP + H+ + Shikimate 5-phosphate in the cytosol. Shikimate kinase (EC 2.7.1.71), encoded by WP_003640717.1.
- Phosphoenolpyruvate + Shikimate 5-phosphate <-> 5-O-(1-Carboxyvinyl)-3-phosphoshikimate + Phosphate in the cytosol. 3-phosphoshikimate 1-carboxyvinyltransferase (EC 2.5.1.19), encoded by WP_013355606.1.
- 5-O-(1-Carboxyvinyl)-3-phosphoshikimate -> Chorismate + Phosphate in the cytosol. Chorismate synthase (EC 4.2.3.5), encoded by WP_013355607.1.
- Chorismate + L-Glutamine -> Anthranilate + L-Glutamate + H+ + Pyruvate in the cytosol. Anthranilate synthase (EC 4.1.3.27), encoded by WP_003640392.1 or WP_003640393.1 or (WP_003640392.1 and WP_003640393.1).
- Anthranilate + 5-Phospho-alpha-D-ribose 1-diphosphate -> Diphosphate + N-(5-Phospho-D-ribosyl)anthranilate in the cytosol. Anthranilate phosphoribosyltransferase (EC 2.4.2.18), encoded by WP_003640393.1 or WP_022638008.1.
- N-(5-Phospho-D-ribosyl)anthranilate -> 1-(2-Carboxyphenylamino)-1-deoxy-D-ribulose 5-phosphate in the cytosol. Phosphoribosylanthranilate isomerase (irreversible) (EC 5.3.1.24), encoded by WP_003640396.1.
- 1-(2-Carboxyphenylamino)-1-deoxy-D-ribulose 5-phosphate + H+ -> C'-(3-Indolyl)-glycerol 3-phosphate + CO2 + H2O in the cytosol. Indole-3-glycerol-phosphate synthase (EC 4.1.1.48), encoded by WP_003640395.1.
- C'-(3-Indolyl)-glycerol 3-phosphate + L-Serine -> Glyceraldehyde 3-phosphate + H2O + L-Tryptophan in the cytosol. Tryptophan synthase (indoleglycerol phosphate) (EC 4.2.1.20), encoded by WP_003640397.1 or WP_003640398.1 or (WP_003640397.1 and WP_003640398.1).
- C'-(3-Indolyl)-glycerol 3-phosphate -> Glyceraldehyde 3-phosphate + Indole in the cytosol. Tryptophan synthase (indoleglycerol phosphate) (EC 4.1.2.8, 4.2.1.20), encoded by WP_003640397.1 or WP_003640398.1.
- Indole + L-Serine -> H2O + L-Tryptophan in the cytosol. Tryptophan synthase (indole) (EC 4.2.1.122, 4.2.1.20), encoded by WP_003640397.1 or WP_003640398.1.
- 2-Oxoglutarate + L-Phenylalanine <-> L-Glutamate + Phenylpyruvate in the cytosol. Phenylalanine transaminase (EC 2.6.1.1, 2.6.1.5, 2.6.1.57, 2.6.1.9), encoded by WP_003642621.1 or WP_013355465.1 or WP_013355773.1.
- 2-Oxoglutarate + L-Tyrosine <-> 3-(4-Hydroxyphenyl)pyruvate + L-Glutamate in the cytosol. Tyrosine transaminase (EC 2.6.1.1, 2.6.1.5, 2.6.1.57, 2.6.1.9), encoded by WP_003642621.1 or WP_013355465.1 or WP_013355773.1.
- Chorismate -> Prephenate in the cytosol. Chorismate mutase (EC 5.4.99.5), encoded by WP_003644102.1 or WP_022637969.1.
- NAD+ + Prephenate -> 3-(4-Hydroxyphenyl)pyruvate + CO2 + NADH in the cytosol. Prephenate dehydrogenase (EC 1.3.1.12), encoded by WP_013355605.1.
- NADP+ + Prephenate -> 3-(4-Hydroxyphenyl)pyruvate + CO2 + NADPH in the cytosol. Prephenate dehydrogenase  NADP (EC 1.3.1.13), encoded by WP_013355605.1.